AGORA2 Enterococcus faecium UAA909: ROS detoxification
Organism: Enterococcus faecium UAA909
3 reactions and 3 genes.

1. Superoxide Dismutase, EC 1.15.1.1
   2 H+ + 2 superoxide -> Hydrogen peroxide + O2  (cytosol)
   Genes: SMK_RS06940

2. hydrogen peroxide reductase (thioredoxin), EC 1.11.1.7
   Hydrogen peroxide + Reduced thioredoxin -> 2 H2O + Oxidized thioredoxin  (cytosol)
   Genes: SMK_RS15435

3. Hydrogen-Peroxide:Hydrogen-Peroxide Oxidoreductase Ec:1.11.1.6
   2 Hydrogen peroxide -> 2 H2O + O2  (cytosol)
   Genes: SMK_RS08815

Genes: SMK_RS06940, SMK_RS15435, SMK_RS08815